1263007.0 (lanl/friendlyNets): Porphyrin and chlorophyll metabolism
Organism: Firmicutes bacterium CAG:176
20 reactions and 9 genes.
The model file names no subsystems; reactions are grouped by the subsystem or pathway that their identifiers have in BiGG, VMH, KEGG or MetaCyc, so a group may be only a fragment of its pathway.

reaction | equation | compartment | EC | gene rule | PMID
L-Glutamate:tRNA(Glu) ligase (AMP-forming) | tRNA-Glu + ATP + L-Glutamate → L-Glutamyl-tRNA-Glu + PPi + AMP + H+ | cytosol | 6.1.1.17, 6.1.1.24 | CDA80953.1 or CDA80953.1 | -
Nicotinate-nucleotide:dimethylbenzimidazole phospho-D-ribosyltransferase | Dimethylbenzimidazole + Nicotinate ribonucleotide ⇌ H+ + Niacin + alpha-Ribazole 5'-phosphate | cytosol | 2.4.2.21 | CDA81495.1 | -
alpha-ribazole 5-phosphate phosphatase | alpha-Ribazole 5'-phosphate + H2O → alpha-Ribazole + Phosphate | cytosol | 3.1.3.73 | CDA81499.1 | -
Adenosylcobalamin 5'-phosphate synthase | alpha-Ribazole + Adenosylcobinamide-GDP → H+ + GMP + Calomide | cytosol | 2.7.8.26 | - | -
precorrin-3B C17-methyltransferase | Cobalt-precorrin 3 + S-Adenosyl-L-methionine ⇌ S-Adenosyl-homocysteine + Cobalt-precorrin 4 | cytosol | 2.1.1.131 | CDA81282.1 | -
cobalt-precorrin-4 methyltransferase | S-Adenosyl-L-methionine + Cobalt-precorrin 4 ⇌ S-Adenosyl-homocysteine + Cobalt-precorrin 5 + H+ | cytosol | 2.1.1.133 | CDA81284.1 | -
S-Adenosyl-L-methionine:precorrin-4 C20-methyltransferase | Precorrin 2 + S-Adenosyl-L-methionine ⇌ Precorrin 3A + S-Adenosyl-homocysteine + H+ | cytosol | 2.1.1.130 | CDA81908.1 | -
S-adenosyl-L-methionine:cobalt-precorrin-5B (C1)-methyltransferase | S-Adenosyl-L-methionine + Cobalt-precorrin 5B ⇌ Cobalt-precorrin 6 + S-Adenosyl-homocysteine + H+ | cytosol | 2.1.1.195 | CDA81285.1 | -
cobalt-precorrin 5A acylhydrolase | H2O + Cobalt-precorrin 5 ⇌ Acetaldehyde + Cobalt-precorrin 5B | cytosol | 3.7.1.12 | CDA81283.1 | -
precorrin-6Y:NADP+ oxidoreductase | Precorrin 6B + NADP ⇌ Precorrin 6A + NADPH + H+ | cytosol | 1.3.1.54 | CDA81281.1 | -
5-aminolevulinate hydro-lyase (adding 5-aminolevulinate and cyclizing; porphobilinogen-forming) | 2 5-Aminolevulinate → 2 H2O + H+ + Porphobilinogen | cytosol | 4.2.1.24 | - | -
porphobilinogen:(4-[2-carboxyethyl]-3-[carboxymethyl]pyrrol-2-yl)methyltransferase (hydrolysing) | 4 Porphobilinogen + H2O → Hydroxymethylbilane + 4 NH3 | cytosol | 2.5.1.61, 4.3.1.8 | - | -
Hydroxymethylbilane hydro-lyase(cyclizing) | Hydroxymethylbilane → UroporphyrinogenIII + H2O | cytosol | 4.2.1.75 | - | -
S-Adenosyl-L-methionine:uroporphyrin-III C-methyltransferase | 2 S-Adenosyl-L-methionine + UroporphyrinogenIII → 2 S-Adenosyl-homocysteine + H+ + Precorrin 2 | cytosol | 2.1.1.107 | - | -
S-Adenosyl-L-methionine:uroporphyrin-III C-methyltransferase | NAD + Precorrin 2 → Sirohydrochlorin + NADH + 2 H+ | cytosol | 1.3.1.76 | - | -
S-Adenosyl-L-methionine:uroporphyrin-III C-methyltransferase | Sirohydrochlorin + Fe2+ → 2 H+ + Siroheme | cytosol | 4.99.1.4 | - | -
ATP:cobinamide Cobeta-adenosyltransferase | ATP + H+ + Cobinamide → Triphosphate + Adenosyl cobinamide | cytosol | 2.5.1.17 | - | -
Adenosyl cobinamide kinase | Adenosyl cobinamide + ATP → Adenosyl cobinamide phosphate + ADP + H+ | cytosol | 2.7.1.156 | - | -
Adenosyl cobinamide phosphate guanyltransferase | GTP + Adenosyl cobinamide phosphate → Adenosylcobinamide-GDP + PPi + H+ | cytosol | 2.7.7.62 | - | -
7(1)-hydroxychlorophyll-a:NADP+ oxidoreductase | 7(1)-Hydroxychlorophyll a + NADP → Chlorophyll b + NADPH + H+ | cytosol | 1.1.1.294 | - | -

Genes: CDA81284.1, CDA81908.1, CDA80953.1, CDA81283.1, CDA81285.1, CDA81499.1, CDA81495.1, CDA81282.1, CDA81281.1